# Cardiolipin Biosynthesis CL(16:0/18:1(9Z)/20:4(5Z,8Z,11Z,14Z)/18:2(9Z,11Z)) (SMP0206284)

Organism: Homo sapiens
Category: Metabolic

## Description
Cardiolipin (CL) is an important component of the inner mitochondrial membrane where it constitutes about 20% of the total lipid composition. It is essential for the optimal function of numerous enzymes that are involved in mitochondrial energy metabolism (Wikipedia). Cardiolipin biosynthesis occurs mainly in the mitochondria, but there also exists an alternative synthesis route for CDP-diacylglycerol that takes place in the endoplasmic reticulum. This second route may supplement this pathway. All membrane-localized enzymes are coloured dark green in the image. First, dihydroxyacetone phosphate (or glycerone phosphate) from glycolysis is used by the cytosolic enzyme glycerol-3-phosphate dehydrogenase [NAD(+)] to synthesize sn-glycerol 3-phosphate. Second, the mitochondrial outer membrane enzyme glycerol-3-phosphate acyltransferase esterifies an acyl-group to the sn-1 position of sn-glycerol 3-phosphate to form 1-acyl-sn-glycerol 3-phosphate (lysophosphatidic acid or LPA). Third, the enzyme 1-acyl-sn-glycerol-3-phosphate acyltransferase converts LPA into phosphatidic acid (PA or 1,2-diacyl-sn-glycerol 3-phosphate) by esterifying an acyl-group to the sn-2 position of the glycerol backbone. PA is then transferred to the inner mitochondrial membrane to continue cardiolipin synthesis. Fourth, magnesium-dependent phosphatidate cytidylyltransferase catalyzes the conversion of PA into CDP-diacylglycerol. Fifth, CDP-diacylglycerol--glycerol-3-phosphate 3-phosphatidyltransferase synthesizes phosphatidylglycerophosphate (PGP). Sixth, phosphatidylglycerophosphatase and protein-tyrosine phosphatase dephosphorylates PGP to form phosphatidylglycerol (PG). Last, cardiolipin synthase catalyzes the synthesis of cardiolipin by transferring a phosphatidyl group from a second CDP-diacylglycerol to PG. It requires a divalent metal cation cofactor.

## Reactions among these elements
1. Dihydroxyacetone phosphate + NADH => Glycerol 3-phosphate + NAD; catalyst: Glycerol-3-phosphate dehydrogenase [NAD(+)], cytoplasmic (GPD1)
2. LysoPA(16:0/0:0) + Oleoyl-CoA => PA(16:0/18:1(9Z)) + Coenzyme A; catalyst: 1-Acyl-sn-glycerol-3-phosphate acyltransferase epsilon (AGPAT5)
3. Cytidine triphosphate + PA(16:0/18:1(9Z)) => Pyrophosphate + CDP-DG(16:0/18:1(9Z)); catalyst: Phosphatidate cytidylyltransferase 2 (CDS2)
4. CDP-DG(16:0/18:1(9Z)) + Glycerol 3-phosphate => PGP(16:0/18:1(9Z)) + Cytidine monophosphate; catalyst: CDP-diacylglycerol--glycerol-3-phosphate 3-phosphatidyltransferase, mitochondrial (PGS1)

## Proteins
Glycerol-3-phosphate dehydrogenase [NAD(+)], cytoplasmic (GPD1, P21695); 1-Acyl-sn-glycerol-3-phosphate acyltransferase epsilon (AGPAT5, Q9NUQ2); Phosphatidate cytidylyltransferase 2 (CDS2, O95674); CDP-diacylglycerol--glycerol-3-phosphate 3-phosphatidyltransferase, mitochondrial (PGS1, Q32NB8); Phosphatidylglycerophosphatase and protein-tyrosine phosphatase 1 (PTPMT1, Q8WUK0); Cardiolipin synthase (CRLS1, Q9UJA2); Glycerol-3-phosphate acyltransferase

## Genes in the diagram
GPAM

## Metabolites
CDP-DG(16:0/18:1(9Z)); Coenzyme A; Cytidine monophosphate; Cytidine triphosphate; Dihydroxyacetone phosphate; Glycerol 3-phosphate; Hydrogen Ion; LysoPA(16:0/0:0); NAD; NADH; Oleoyl-CoA; PA(16:0/18:1(9Z)); PG(16:0/16:0); PGP(16:0/18:1(9Z)); Phosphate; Pyrophosphate; Water

## References
PMID 16678169, PMID 21173190, PMID 22409430, PMID 16460752, PMID 24549054, PMID 7772607, PMID 14702039, PMID 17974005